One subsystem of Lactobacillus acetotolerans strain UBA5317 (Tjmoutinho/Lactobacillus), a genome-scale metabolic model of Lactobacillus acetotolerans: 7 reactions and 8 genes.
The model file names no subsystems; reactions are grouped by the subsystem or pathway that their identifiers have in BiGG, VMH, KEGG or MetaCyc, so a group may be only a fragment of its pathway.

1. (R)-Lactate:ferricytochrome-c 2-oxidoreductase, EC 1.1.2.4
   2 Cytochrome c3+ + D-Lactate ⇌ Pyruvate + 2 H+ + 2 Cytochrome c2+  (cytosol)
   Genes: 1600_._22_._peg_._610

2. Pyruvate:oxygen 2-oxidoreductase (phosphorylating), EC 1.2.3.3
   O2 + Phosphate + Pyruvate + H+ → CO2 + H2O2 + Acetylphosphate  (cytosol)
   Genes: 1600_._22_._peg_._1149

3. (R)-Lactate:NAD+ oxidoreductase, EC 1.1.1.28
   NAD + D-Lactate ⇌ NADH + Pyruvate + H+  (cytosol)
   Genes: 1600_._22_._peg_._610 or 1600_._22_._peg_._610

4. (S)-Lactate:ferricytochrome-c 2-oxidoreductase, EC 1.1.2.3
   2 Cytochrome c3+ + L-Lactate ⇌ Pyruvate + 2 H+ + 2 Cytochrome c2+  (cytosol)
   Genes: 1600_._22_._peg_._121 or 1600_._22_._peg_._1303 or 1600_._22_._peg_._161

5. oxaloacetate carboxy-lyase (pyruvate-forming), EC 1.1.1.38, 1.1.1.40, 4.1.1.112
   Oxaloacetate + H+ → CO2 + Pyruvate  (cytosol)
   Genes: 1600_._22_._peg_._237 or 1600_._22_._peg_._648

6. (S)-lactate acetaldehyde-lyase (formate-forming), EC 4.1.2.36
   L-Lactate ⇌ Formate + Acetaldehyde  (cytosol)
   Genes: 1600_._22_._peg_._350

7. Pyruvaldehyde:NAD+ oxidoreductase, EC 1.2.1.22, 1.2.1.23, 1.2.1.3
   H2O + NAD + 2-Oxopropanal → NADH + Pyruvate + 2 H+  (cytosol)

Subsystem: Pyruvate metabolism